A KEGG organism pathway
Organism: Limosilactobacillus fermentum CECT 5716 (Prokaryotes > Bacteria > Bacilli > Limosilactobacillus)
Projected from a reference pathway through KEGG orthologs, so not all of it need apply to this organism.

Reaction sequence 1 (genes listed for only part of it):
1. Acetyl-CoA <=> Acetoacetyl-CoA. 2 Acetyl-CoA <=> CoA + Acetoacetyl-CoA (R00238, EC 2.3.1.9). Catalysed by acetyl-CoA C-acetyltransferase: LC40_0643.
2. Acetoacetyl-CoA + Acetyl-CoA => (S)-3-Hydroxy-3-methylglutaryl-CoA. (S)-3-Hydroxy-3-methylglutaryl-CoA + CoA <=> Acetyl-CoA + H2O + Acetoacetyl-CoA (R01978, EC 2.3.3.10). Catalysed by hydroxymethylglutaryl-CoA synthase: LC40_0473.
3. (S)-3-Hydroxy-3-methylglutaryl-CoA => (R)-Mevalonate. Reaction R02082. No gene is listed for this step.
4. (R)-Mevalonate => (R)-5-Phosphomevalonate. Reaction R02245. No gene is listed for this step.
5. (R)-5-Phosphomevalonate => (R)-5-Diphosphomevalonate. ATP + (R)-5-Phosphomevalonate <=> ADP + (R)-5-Diphosphomevalonate (R03245, EC 2.7.4.2). Catalysed by phosphomevalonate kinase: LC40_0773.
6. (R)-5-Diphosphomevalonate => Isopentenyl diphosphate. ATP + (R)-5-Diphosphomevalonate <=> ADP + Orthophosphate + Isopentenyl diphosphate + CO2 (R01121, EC 4.1.1.33). Catalysed by diphosphomevalonate decarboxylase: LC40_0772.
7. Isopentenyl diphosphate <=> Dimethylallyl diphosphate. Reaction R01123. No gene is listed for this step.

Reaction sequence 2:
1. Dimethylallyl diphosphate + Isopentenyl diphosphate => Geranyl diphosphate. Dimethylallyl diphosphate + Isopentenyl diphosphate <=> Diphosphate + Geranyl diphosphate (R01658, EC 2.5.1.1). Catalysed by geranylgeranyl diphosphate synthase, type II: LC40_0816.
2. Geranyl diphosphate + Isopentenyl diphosphate => trans,trans-Farnesyl diphosphate. Geranyl diphosphate + Isopentenyl diphosphate <=> Diphosphate + trans,trans-Farnesyl diphosphate (R02003, EC 2.5.1.10). Catalysed by geranylgeranyl diphosphate synthase, type II: LC40_0816.
3. trans,trans-Farnesyl diphosphate + Isopentenyl diphosphate => Geranylgeranyl diphosphate. trans,trans-Farnesyl diphosphate + Isopentenyl diphosphate <=> Diphosphate + Geranylgeranyl diphosphate (R02061, EC 2.5.1.29). Catalysed by geranylgeranyl diphosphate synthase, type II: LC40_0816.

Further reactions:
(S)-3-Hydroxy-3-methylglutaryl-CoA <=> (R)-Mevalonate. (R)-Mevalonate + CoA + 2 NAD+ <=> (S)-3-Hydroxy-3-methylglutaryl-CoA + 2 NADH + 2 H+ (R02081, EC 1.1.1.88). Catalysed by hydroxymethylglutaryl-CoA reductase: LC40_0132.
D-Glyceraldehyde 3-phosphate + Pyruvate <=> 1-Deoxy-D-xylulose 5-phosphate. Pyruvate + D-Glyceraldehyde 3-phosphate <=> 1-Deoxy-D-xylulose 5-phosphate + CO2 (R05636, EC 2.2.1.7). Catalysed by 1-deoxy-D-xylulose-5-phosphate synthase: LC40_0657, LC40_1033.
4-(Cytidine 5'-diphospho)-2-C-methyl-D-erythritol => 2-Phospho-4-(cytidine 5'-diphospho)-2-C-methyl-D-erythritol. 4-(Cytidine 5'-diphospho)-2-C-methyl-D-erythritol + ATP <=> 2-Phospho-4-(cytidine 5'-diphospho)-2-C-methyl-D-erythritol + ADP (R05634, EC 2.7.1.148). Catalysed by 4-diphosphocytidyl-2-C-methyl-D-erythritol kinase: LC40_0139.
trans,trans-Farnesyl diphosphate => di-trans,poly-cis-Undecaprenyl diphosphate. trans,trans-Farnesyl diphosphate + 8 Isopentenyl diphosphate <=> di-trans,poly-cis-Undecaprenyl diphosphate + 8 Diphosphate (R06447, EC 2.5.1.31). Catalysed by undecaprenyl diphosphate synthase: LC40_0480.

This pathway is Terpenoid backbone biosynthesis - Limosilactobacillus fermentum CECT 5716.
KEGG pathway lfr00900
Class: Metabolism > Metabolism of terpenoids and polyketides
